A KEGG organism pathway
Organism: Geovibrio thiophilus (Prokaryotes > Bacteria > Deferribacterota > Geovibrio) (part 1 of 2)
The steps and any description are KEGG's general ones. This genome's genes are matched to them by orthology.

## Reaction sequence 1
1. Pyruvate <=> (S)-2-Acetolactate. (S)-2-Acetolactate + CO2 <=> 2 Pyruvate (R00226, EC 2.2.1.6). Catalysed by acetolactate synthase I/II/III large subunit: ilvB (EP073_02730); acetolactate synthase I/III small subunit: ilvN (EP073_02735).
2. (S)-2-Acetolactate <=> 3-Hydroxy-3-methyl-2-oxobutanoic acid (R05071, EC 1.1.1.86). Catalysed by ketol-acid reductoisomerase: ilvC (EP073_02740).
3. 3-Hydroxy-3-methyl-2-oxobutanoic acid <=> (R)-2,3-Dihydroxy-3-methylbutanoate. (R)-2,3-Dihydroxy-3-methylbutanoate + NADP+ <=> 3-Hydroxy-3-methyl-2-oxobutanoic acid + NADPH + H+ (R04440, EC 1.1.1.86). Catalysed by ketol-acid reductoisomerase: ilvC.
- Alternative to steps 2-3: (S)-2-Acetolactate => (R)-2,3-Dihydroxy-3-methylbutanoate. (R)-2,3-Dihydroxy-3-methylbutanoate + NADP+ <=> (S)-2-Acetolactate + NADPH + H+ (R04439, EC 1.1.1.86). Catalysed by ketol-acid reductoisomerase: ilvC.
4. (R)-2,3-Dihydroxy-3-methylbutanoate <=> 3-Methyl-2-oxobutanoic acid. (R)-2,3-Dihydroxy-3-methylbutanoate <=> 3-Methyl-2-oxobutanoic acid + H2O (R04441, EC 4.2.1.9). Catalysed by dihydroxy-acid dehydratase: ilvD (EP073_02725).
5. 3-Methyl-2-oxobutanoic acid <=> L-Valine. L-Valine + 2-Oxoglutarate <=> 3-Methyl-2-oxobutanoic acid + L-Glutamate (R01214, EC 2.6.1.42). Catalysed by branched-chain amino acid aminotransferase: EP073_02025.
6. New starting compound: 2-Oxobutanoate <=> (S)-2-Aceto-2-hydroxybutanoate. Pyruvate + 2-Oxobutanoate <=> (S)-2-Aceto-2-hydroxybutanoate + CO2 (R08648, EC 2.2.1.6). Catalysed by acetolactate synthase I/II/III large subunit: ilvB; acetolactate synthase I/III small subunit: ilvN.
7. (S)-2-Aceto-2-hydroxybutanoate <=> (R)-3-Hydroxy-3-methyl-2-oxopentanoate (R05069, EC 1.1.1.86). Catalysed by ketol-acid reductoisomerase: ilvC.
8. (R)-3-Hydroxy-3-methyl-2-oxopentanoate <=> (R)-2,3-Dihydroxy-3-methylpentanoate. (R)-2,3-Dihydroxy-3-methylpentanoate + NADP+ <=> (R)-3-Hydroxy-3-methyl-2-oxopentanoate + NADPH + H+ (R05068, EC 1.1.1.86). Catalysed by ketol-acid reductoisomerase: ilvC.
9. (R)-2,3-Dihydroxy-3-methylpentanoate <=> (S)-3-Methyl-2-oxopentanoic acid. (R)-2,3-Dihydroxy-3-methylpentanoate <=> (S)-3-Methyl-2-oxopentanoic acid + H2O (R05070, EC 4.2.1.9). Catalysed by dihydroxy-acid dehydratase: ilvD.
10. (S)-3-Methyl-2-oxopentanoic acid <=> L-Isoleucine. L-Isoleucine + 2-Oxoglutarate <=> (S)-3-Methyl-2-oxopentanoic acid + L-Glutamate (R02199, EC 2.6.1.42). Catalysed by branched-chain amino acid aminotransferase: EP073_02025.

## Reaction sequence 2
1. L-Aspartate <=> 4-Phospho-L-aspartate. ATP + L-Aspartate <=> ADP + 4-Phospho-L-aspartate (R00480, EC 2.7.2.4). Catalysed by aspartate kinase: EP073_08225.
2. 4-Phospho-L-aspartate <=> L-Aspartate 4-semialdehyde. L-Aspartate 4-semialdehyde + Orthophosphate + NADP+ <=> 4-Phospho-L-aspartate + NADPH + H+ (R02291, EC 1.2.1.11). Catalysed by aspartate-semialdehyde dehydrogenase: EP073_07895.
3. L-Aspartate 4-semialdehyde <=> (2S,4S)-4-Hydroxy-2,3,4,5-tetrahydrodipicolinate. L-Aspartate 4-semialdehyde + Pyruvate <=> (2S,4S)-4-Hydroxy-2,3,4,5-tetrahydrodipicolinate + H2O (R10147, EC 4.3.3.7). Catalysed by 4-hydroxy-tetrahydrodipicolinate synthase: EP073_01295.
4. (2S,4S)-4-Hydroxy-2,3,4,5-tetrahydrodipicolinate <=> 2,3,4,5-Tetrahydrodipicolinate. 2,3,4,5-Tetrahydrodipicolinate + NAD+ + H2O <=> (2S,4S)-4-Hydroxy-2,3,4,5-tetrahydrodipicolinate + NADH + H+ (R04198, EC 1.17.1.8). Catalysed by 4-hydroxy-tetrahydrodipicolinate reductase: EP073_01300. Alternatively: 2,3,4,5-Tetrahydrodipicolinate + NADP+ + H2O <=> (2S,4S)-4-Hydroxy-2,3,4,5-tetrahydrodipicolinate + NADPH + H+ (R04199, EC 1.17.1.8). Catalysed by 4-hydroxy-tetrahydrodipicolinate reductase: EP073_01300.
5. 2,3,4,5-Tetrahydrodipicolinate <=> LL-2,6-Diaminoheptanedioate. LL-2,6-Diaminoheptanedioate + 2-Oxoglutarate <=> 2,3,4,5-Tetrahydrodipicolinate + L-Glutamate + H2O (R07613, EC 2.6.1.83). Catalysed by LL-diaminopimelate aminotransferase: EP073_01710.
6. LL-2,6-Diaminoheptanedioate <=> meso-2,6-Diaminoheptanedioate (R02735, EC 5.1.1.7). Catalysed by diaminopimelate epimerase: EP073_01290.
7. meso-2,6-Diaminoheptanedioate <=> L-Lysine. meso-2,6-Diaminoheptanedioate <=> L-Lysine + CO2 (R00451, EC 4.1.1.20). Catalysed by diaminopimelate decarboxylase: lysA (EP073_10800).

## Reaction sequence 3
1. Chorismate <=> Anthranilate. Chorismate + Ammonia <=> Anthranilate + Pyruvate + H2O (R00985, EC 4.1.3.27). Catalysed by anthranilate synthase component I: EP073_05395; anthranilate synthase component II: EP073_05400. Alternatively: Chorismate + L-Glutamine <=> Anthranilate + Pyruvate + L-Glutamate (R00986, EC 4.1.3.27). Catalysed by anthranilate synthase component I: EP073_05395; anthranilate synthase component II: EP073_05400.
2. Anthranilate <=> N-(5-Phospho-D-ribosyl)anthranilate. N-(5-Phospho-D-ribosyl)anthranilate + Diphosphate <=> Anthranilate + 5-Phospho-alpha-D-ribose 1-diphosphate (R01073, EC 2.4.2.18). Catalysed by anthranilate phosphoribosyltransferase: trpD (EP073_05405).
3. N-(5-Phospho-D-ribosyl)anthranilate <=> 1-(2-Carboxyphenylamino)-1-deoxy-D-ribulose 5-phosphate (R03509, EC 5.3.1.24). Catalysed by phosphoribosylanthranilate isomerase: EP073_05415.
4. 1-(2-Carboxyphenylamino)-1-deoxy-D-ribulose 5-phosphate <=> Indoleglycerol phosphate. 1-(2-Carboxyphenylamino)-1-deoxy-D-ribulose 5-phosphate <=> Indoleglycerol phosphate + CO2 + H2O (R03508, EC 4.1.1.48). Catalysed by indole-3-glycerol phosphate synthase: EP073_05410.
5. Indoleglycerol phosphate <=> L-Tryptophan. L-Serine + Indoleglycerol phosphate <=> L-Tryptophan + D-Glyceraldehyde 3-phosphate + H2O (R02722, EC 4.2.1.20). Catalysed by tryptophan synthase alpha chain: trpA (EP073_05425); tryptophan synthase beta chain: trpB (EP073_05420); tryptophan synthase beta chain: EP073_05330.

## Reaction sequence 4
1. L-Valine <=> 3-Methyl-2-oxobutanoic acid. Reaction R01214 (EP073_02025), as in step 5 of reaction sequence 1.
2. 3-Methyl-2-oxobutanoic acid <=> 2-Dehydropantoate. 5,10-Methylenetetrahydrofolate + 3-Methyl-2-oxobutanoic acid + H2O <=> Tetrahydrofolate + 2-Dehydropantoate (R01226, EC 2.1.2.11). Catalysed by 3-methyl-2-oxobutanoate hydroxymethyltransferase: panB (EP073_07615).
3. 2-Dehydropantoate <=> (R)-Pantoate. (R)-Pantoate + NADP+ <=> 2-Dehydropantoate + NADPH + H+ (R02472, EC 1.1.1.169). Catalysed by 2-dehydropantoate 2-reductase: EP073_03675.
4. New starting compound: L-Aspartate <=> beta-Alanine. L-Aspartate <=> beta-Alanine + CO2 (R00489, EC 4.1.1.11). Catalysed by aspartate 1-decarboxylase: EP073_07625.
5. (R)-Pantoate + beta-Alanine <=> Pantothenate. ATP + (R)-Pantoate + beta-Alanine <=> AMP + Diphosphate + Pantothenate (R02473, EC 6.3.2.1). Catalysed by pantoate--beta-alanine ligase: EP073_07620.

## Reaction sequence 5
1. 3-Methyl-2-oxobutanoic acid + Acetyl-CoA <=> alpha-Isopropylmalate. alpha-Isopropylmalate + CoA <=> Acetyl-CoA + 3-Methyl-2-oxobutanoic acid + H2O (R01213, EC 2.3.3.13). Catalysed by 2-isopropylmalate synthase: EP073_02755, EP073_08220.
2. alpha-Isopropylmalate <=> (2R,3S)-3-Isopropylmalate. alpha-Isopropylmalate <=> 2-Isopropylmaleate + H2O (R03968, EC 4.2.1.33). Catalysed by 3-isopropylmalate/(R)-2-methylmalate dehydratase large subunit: leuC (EP073_00230); 3-isopropylmalate/(R)-2-methylmalate dehydratase small subunit: leuD (EP073_00225). Then: (2R,3S)-3-Isopropylmalate <=> 2-Isopropylmaleate + H2O (R04001, EC 4.2.1.33). Catalysed by 3-isopropylmalate/(R)-2-methylmalate dehydratase large subunit: leuC; 3-isopropylmalate/(R)-2-methylmalate dehydratase small subunit: leuD.
3. (2R,3S)-3-Isopropylmalate => 4-Methyl-2-oxopentanoate. (2R,3S)-3-Isopropylmalate + NAD+ <=> (2S)-2-Isopropyl-3-oxosuccinate + NADH + H+ (R04426, EC 1.1.1.85). Catalysed by 3-isopropylmalate dehydrogenase: leuB (EP073_07450). Then: 4-Methyl-2-oxopentanoate + CO2 <=> (2S)-2-Isopropyl-3-oxosuccinate (R01652). Non-enzymatic.

## Reaction sequence 6
1. L-Serine <=> O-Acetyl-L-serine. L-Serine + Acetyl-CoA <=> O-Acetyl-L-serine + CoA (R00586, EC 2.3.1.30). Catalysed by serine O-acetyltransferase: cysE (EP073_01650).
2. O-Acetyl-L-serine + Hydrogen sulfide <=> L-Cysteine. O-Acetyl-L-serine + Hydrogen sulfide <=> L-Cysteine + Acetate (R00897, EC 2.5.1.47). Catalysed by cysteine synthase: cysK (EP073_00240), cysK (EP073_03180).

## Reaction sequence 7 (genes listed for only part of it)
1. L-Glutamate <=> L-Glutamyl-tRNA(Glu). Reaction R05578. No gene is listed for this step.
2. L-Glutamyl-tRNA(Glu) <=> (S)-4-Amino-5-oxopentanoate. L-Glutamyl-tRNA(Glu) + NADPH + H+ <=> (S)-4-Amino-5-oxopentanoate + tRNA(Glu) + NADP+ (R04109, EC 1.2.1.70). Catalysed by glutamyl-tRNA reductase: EP073_02685.
3. (S)-4-Amino-5-oxopentanoate <=> 5-Aminolevulinate. 5-Aminolevulinate <=> (S)-4-Amino-5-oxopentanoate (R02272, EC 5.4.3.8). Catalysed by glutamate-1-semialdehyde 2,1-aminomutase: EP073_00185, hemL (EP073_02805).
4. 5-Aminolevulinate <=> Porphobilinogen. 2 5-Aminolevulinate <=> Porphobilinogen + 2 H2O (R00036, EC 4.2.1.24). Catalysed by porphobilinogen synthase: hemB (EP073_02670).
5. Porphobilinogen <=> Hydroxymethylbilane. 4 Porphobilinogen + H2O <=> Hydroxymethylbilane + 4 Ammonia (R00084, EC 2.5.1.61). Catalysed by hydroxymethylbilane synthase: EP073_02680.
6. Hydroxymethylbilane <=> Uroporphyrinogen III. Hydroxymethylbilane <=> Uroporphyrinogen III + H2O (R03165, EC 4.2.1.75). Catalysed by uroporphyrinogen-III synthase: EP073_02675.
7. Uroporphyrinogen III <=> Coproporphyrinogen III. Uroporphyrinogen III <=> Coproporphyrinogen III + 4 CO2 (R03197, EC 4.1.1.37). Catalysed by uroporphyrinogen decarboxylase: hemE (EP073_07030).
8. Coproporphyrinogen III <=> Protoporphyrinogen IX. Reaction R03220 or R06895. No gene is listed for this step.
9. Protoporphyrinogen IX <=> Protoporphyrin. Protoporphyrinogen IX + 3 Oxygen <=> Protoporphyrin + 3 Hydrogen peroxide (R03222, EC 1.3.3.4). Catalysed by protoporphyrinogen/coproporphyrinogen III oxidase: hemG (EP073_05710). Alternatively: Protoporphyrinogen IX + 3 Quinone <=> Protoporphyrin + 3 Hydroquinone (R09489, EC 1.3.5.3). Catalysed by menaquinone-dependent protoporphyrinogen oxidase: EP073_08440.
10. Protoporphyrin <=> Heme. Protoporphyrin + Fe2+ <=> Heme + 2 H+ (R00310, EC 4.98.1.1). Catalysed by protoporphyrin/coproporphyrin ferrochelatase: hemH (EP073_07025).

## Reaction sequence 8 (genes listed for only part of it)
1. GTP <=> 2,5-Diamino-6-(5-phospho-D-ribosylamino)pyrimidin-4(3H)-one. GTP + 4 H2O <=> Formate + 2,5-Diamino-6-(5-phospho-D-ribosylamino)pyrimidin-4(3H)-one + 2 Orthophosphate (R00425, EC 3.5.4.25). Catalysed by 3,4-dihydroxy 2-butanone 4-phosphate synthase / GTP cyclohydrolase II: EP073_06475.
2. 2,5-Diamino-6-(5-phospho-D-ribosylamino)pyrimidin-4(3H)-one <=> 5-Amino-6-(5'-phosphoribosylamino)uracil. 2,5-Diamino-6-(5-phospho-D-ribosylamino)pyrimidin-4(3H)-one + H2O <=> 5-Amino-6-(5'-phosphoribosylamino)uracil + Ammonia (R03459, EC 3.5.4.26). Catalysed by diaminohydroxyphosphoribosylaminopyrimidine deaminase / 5-amino-6-(5-phosphoribosylamino)uracil reductase: ribD (EP073_06465).
3. 5-Amino-6-(5'-phosphoribosylamino)uracil <=> 5-Amino-6-(5'-phospho-D-ribitylamino)uracil. 5-Amino-6-(5'-phospho-D-ribitylamino)uracil + NADP+ <=> 5-Amino-6-(5'-phosphoribosylamino)uracil + NADPH + H+ (R03458, EC 1.1.1.193). Catalysed by diaminohydroxyphosphoribosylaminopyrimidine deaminase / 5-amino-6-(5-phosphoribosylamino)uracil reductase: ribD.
4. 5-Amino-6-(5'-phospho-D-ribitylamino)uracil <=> 5-Amino-6-(1-D-ribitylamino)uracil. Reaction R07280. No gene is listed for this step.
5. New starting compound: D-Ribulose 5-phosphate <=> L-3,4-Dihydroxybutan-2-one 4-phosphate. D-Ribulose 5-phosphate <=> L-3,4-Dihydroxybutan-2-one 4-phosphate + Formate (R07281, EC 4.1.99.12). Catalysed by 3,4-dihydroxy 2-butanone 4-phosphate synthase: ribB (EP073_03270); 3,4-dihydroxy 2-butanone 4-phosphate synthase / GTP cyclohydrolase II: EP073_06475.
6. 5-Amino-6-(1-D-ribitylamino)uracil + L-3,4-Dihydroxybutan-2-one 4-phosphate <=> 6,7-Dimethyl-8-(D-ribityl)lumazine. 5-Amino-6-(1-D-ribitylamino)uracil + L-3,4-Dihydroxybutan-2-one 4-phosphate <=> 6,7-Dimethyl-8-(D-ribityl)lumazine + 2 H2O + Orthophosphate (R04457, EC 2.5.1.78). Catalysed by 6,7-dimethyl-8-ribityllumazine synthase: EP073_06480.
7. 6,7-Dimethyl-8-(D-ribityl)lumazine <=> Riboflavin. 2 6,7-Dimethyl-8-(D-ribityl)lumazine <=> Riboflavin + 5-Amino-6-(1-D-ribitylamino)uracil (R00066, EC 2.5.1.9). Catalysed by riboflavin synthase: EP073_06470.
8. Riboflavin <=> FMN. ATP + Riboflavin <=> ADP + FMN (R00549, EC 2.7.1.26). Catalysed by riboflavin kinase / FMN adenylyltransferase: EP073_00745.
9. FMN <=> FAD. ATP + FMN <=> Diphosphate + FAD (R00161, EC 2.7.7.2). Catalysed by riboflavin kinase / FMN adenylyltransferase: EP073_00745.

## Reaction sequence 9 (genes listed for only part of it)
1. 5-Phospho-alpha-D-ribose 1-diphosphate <=> 1-(5-Phospho-D-ribosyl)-ATP. 1-(5-Phospho-D-ribosyl)-ATP + Diphosphate <=> ATP + 5-Phospho-alpha-D-ribose 1-diphosphate (R01071, EC 2.4.2.17). Catalysed by ATP phosphoribosyltransferase: EP073_11670; ATP phosphoribosyltransferase regulatory subunit: EP073_01545.
2. 1-(5-Phospho-D-ribosyl)-ATP <=> Phosphoribosyl-AMP. 1-(5-Phospho-D-ribosyl)-ATP + H2O <=> Phosphoribosyl-AMP + Diphosphate (R04035, EC 3.6.1.31). Catalysed by phosphoribosyl-ATP pyrophosphohydrolase: hisE (EP073_13765).
3. Phosphoribosyl-AMP <=> 5-(5-Phospho-D-ribosylaminoformimino)-1-(5-phosphoribosyl)-imidazole-4-carboxamide. Reaction R04037. No gene is listed for this step.
4. 5-(5-Phospho-D-ribosylaminoformimino)-1-(5-phosphoribosyl)-imidazole-4-carboxamide <=> N-(5'-Phospho-D-1'-ribulosylformimino)-5-amino-1-(5''-phospho-D-ribosyl)-4-imidazolecarboxamide (R04640, EC 5.3.1.16). Catalysed by phosphoribosylformimino-5-aminoimidazole carboxamide ribotide isomerase: hisA (EP073_00625).
5. N-(5'-Phospho-D-1'-ribulosylformimino)-5-amino-1-(5''-phospho-D-ribosyl)-4-imidazolecarboxamide <=> D-erythro-1-(Imidazol-4-yl)glycerol 3-phosphate. N-(5'-Phospho-D-1'-ribulosylformimino)-5-amino-1-(5''-phospho-D-ribosyl)-4-imidazolecarboxamide + L-Glutamine <=> D-erythro-1-(Imidazol-4-yl)glycerol 3-phosphate + 1-(5'-Phosphoribosyl)-5-amino-4-imidazolecarboxamide + L-Glutamate (R04558, EC 4.3.2.10). Catalysed by imidazole glycerol-phosphate synthase subunit HisF: hisF (EP073_13760); imidazole glycerol-phosphate synthase subunit HisH: hisH (EP073_00630).
6. D-erythro-1-(Imidazol-4-yl)glycerol 3-phosphate <=> 3-(Imidazol-4-yl)-2-oxopropyl phosphate. D-erythro-1-(Imidazol-4-yl)glycerol 3-phosphate <=> 3-(Imidazol-4-yl)-2-oxopropyl phosphate + H2O (R03457, EC 4.2.1.19). Catalysed by imidazoleglycerol-phosphate dehydratase: hisB (EP073_00635).
7. 3-(Imidazol-4-yl)-2-oxopropyl phosphate <=> L-Histidinol phosphate. L-Histidinol phosphate + 2-Oxoglutarate <=> 3-(Imidazol-4-yl)-2-oxopropyl phosphate + L-Glutamate (R03243, EC 2.6.1.9). Catalysed by histidinol-phosphate aminotransferase: EP073_13075.
8. L-Histidinol phosphate <=> L-Histidinol. Reaction R03013. No gene is listed for this step.
9. L-Histidinol <=> L-Histidinal. L-Histidinol + NAD+ <=> L-Histidinal + NADH + H+ (R03012, EC 1.1.1.23). Catalysed by histidinol dehydrogenase: hisD (EP073_02010).
10. L-Histidinal <=> L-Histidine. L-Histidinal + H2O + NAD+ <=> L-Histidine + NADH + H+ (R01163, EC 1.1.1.23). Catalysed by histidinol dehydrogenase: hisD.

## Reaction sequence 10 (genes listed for only part of it)
1. D-Glyceraldehyde 3-phosphate + Pyruvate <=> 1-Deoxy-D-xylulose 5-phosphate. Pyruvate + D-Glyceraldehyde 3-phosphate <=> 1-Deoxy-D-xylulose 5-phosphate + CO2 (R05636, EC 2.2.1.7). Catalysed by 1-deoxy-D-xylulose-5-phosphate synthase: dxs (EP073_09230).
2. 1-Deoxy-D-xylulose 5-phosphate <=> 2-C-Methyl-D-erythritol 4-phosphate. 2-C-Methyl-D-erythritol 4-phosphate + NADP+ <=> 1-Deoxy-D-xylulose 5-phosphate + NADPH + H+ (R05688, EC 1.1.1.267). Catalysed by 1-deoxy-D-xylulose-5-phosphate reductoisomerase: EP073_12705.
3. 2-C-Methyl-D-erythritol 4-phosphate <=> 4-(Cytidine 5'-diphospho)-2-C-methyl-D-erythritol. 2-C-Methyl-D-erythritol 4-phosphate + CTP <=> 4-(Cytidine 5'-diphospho)-2-C-methyl-D-erythritol + Diphosphate (R05633, EC 2.7.7.60). Catalysed by 2-C-methyl-D-erythritol 4-phosphate cytidylyltransferase: ispD (EP073_06695).
4. 4-(Cytidine 5'-diphospho)-2-C-methyl-D-erythritol <=> 2-Phospho-4-(cytidine 5'-diphospho)-2-C-methyl-D-erythritol. 4-(Cytidine 5'-diphospho)-2-C-methyl-D-erythritol + ATP <=> 2-Phospho-4-(cytidine 5'-diphospho)-2-C-methyl-D-erythritol + ADP (R05634, EC 2.7.1.148). Catalysed by 4-diphosphocytidyl-2-C-methyl-D-erythritol kinase: ispE (EP073_12895).
5. 2-Phospho-4-(cytidine 5'-diphospho)-2-C-methyl-D-erythritol <=> 2-C-Methyl-D-erythritol 2,4-cyclodiphosphate. 2-Phospho-4-(cytidine 5'-diphospho)-2-C-methyl-D-erythritol <=> 2-C-Methyl-D-erythritol 2,4-cyclodiphosphate + CMP (R05637, EC 4.6.1.12). Catalysed by 2-C-methyl-D-erythritol 2,4-cyclodiphosphate synthase: EP073_13175.
6. 2-C-Methyl-D-erythritol 2,4-cyclodiphosphate <=> 1-Hydroxy-2-methyl-2-butenyl 4-diphosphate. 2-C-Methyl-D-erythritol 2,4-cyclodiphosphate + 2 Reduced ferredoxin <=> 1-Hydroxy-2-methyl-2-butenyl 4-diphosphate + H2O + 2 Oxidized ferredoxin (R08689, EC 1.17.7.1). Catalysed by (E)-4-hydroxy-3-methylbut-2-enyl-diphosphate synthase: EP073_10035. Alternatively: 1-Hydroxy-2-methyl-2-butenyl 4-diphosphate + H2O + Oxidized flavodoxin <=> 2-C-Methyl-D-erythritol 2,4-cyclodiphosphate + Reduced flavodoxin (R10859, EC 1.17.7.3). Catalysed by (E)-4-hydroxy-3-methylbut-2-enyl-diphosphate synthase: EP073_10035.
7. 1-Hydroxy-2-methyl-2-butenyl 4-diphosphate <=> Isopentenyl diphosphate. Reaction R05884. No gene is listed for this step.
8. Isopentenyl diphosphate <=> Dimethylallyl diphosphate. Reaction R01123. No gene is listed for this step.

## Reaction sequence 11 (genes listed for only part of it)
1. L-Glutamyl-tRNA(Glu) <=> (S)-4-Amino-5-oxopentanoate. Reaction R04109 (EP073_02685), as in step 2 of reaction sequence 7.
2. (S)-4-Amino-5-oxopentanoate <=> 5-Aminolevulinate. Reaction R02272 (EP073_00185, hemL), as in step 3 of reaction sequence 7.
3. 5-Aminolevulinate <=> Porphobilinogen. Reaction R00036 (hemB), as in step 4 of reaction sequence 7.
4. Porphobilinogen <=> Hydroxymethylbilane. Reaction R00084 (EP073_02680), as in step 5 of reaction sequence 7.
5. Hydroxymethylbilane <=> Uroporphyrinogen III. Reaction R03165 (EP073_02675), as in step 6 of reaction sequence 7.
6. Uroporphyrinogen III <=> Precorrin 2. 2 S-Adenosyl-L-methionine + Uroporphyrinogen III <=> 2 S-Adenosyl-L-homocysteine + Precorrin 2 (R03194, EC 2.1.1.107). Catalysed by uroporphyrin-III C-methyltransferase: cobA (EP073_08470).
7. Precorrin 2 <=> Sirohydrochlorin. Precorrin 2 + NAD+ <=> Sirohydrochlorin + NADH + H+ (R03947, EC 1.3.1.76). Catalysed by precorrin-2 dehydrogenase: EP073_08545.
8. Sirohydrochlorin <=> Siroheme. Reaction R02864. No gene is listed for this step.

## Reaction sequence 12 (genes listed for only part of it)
1. Phosphoenolpyruvate + D-Erythrose 4-phosphate <=> 2-Dehydro-3-deoxy-D-arabino-heptonate 7-phosphate. Phosphoenolpyruvate + D-Erythrose 4-phosphate + H2O <=> 2-Dehydro-3-deoxy-D-arabino-heptonate 7-phosphate + Orthophosphate (R01826, EC 2.5.1.54). Catalysed by 3-deoxy-7-phosphoheptulonate synthase: aroF (EP073_13080), aroF (EP073_13770).
2. 2-Dehydro-3-deoxy-D-arabino-heptonate 7-phosphate <=> 3-Dehydroquinate. 2-Dehydro-3-deoxy-D-arabino-heptonate 7-phosphate <=> 3-Dehydroquinate + Orthophosphate (R03083, EC 4.2.3.4). Catalysed by 3-dehydroquinate synthase: aroB (EP073_12940).
3. 3-Dehydroquinate <=> 3-Dehydroshikimate. 3-Dehydroquinate <=> 3-Dehydroshikimate + H2O (R03084, EC 4.2.1.10). Catalysed by 3-dehydroquinate dehydratase II: aroQ (EP073_12930).
4. 3-Dehydroshikimate <=> Shikimate. Reaction R02413. No gene is listed for this step.
5. Shikimate <=> Shikimate 3-phosphate. ATP + Shikimate <=> ADP + Shikimate 3-phosphate (R02412, EC 2.7.1.71). Catalysed by shikimate kinase: EP073_12945.
6. Shikimate 3-phosphate <=> 5-O-(1-Carboxyvinyl)-3-phosphoshikimate. Phosphoenolpyruvate + Shikimate 3-phosphate <=> Orthophosphate + 5-O-(1-Carboxyvinyl)-3-phosphoshikimate (R03460, EC 2.5.1.19). Catalysed by 3-phosphoshikimate 1-carboxyvinyltransferase: aroA (EP073_13090).
7. 5-O-(1-Carboxyvinyl)-3-phosphoshikimate <=> Chorismate. 5-O-(1-Carboxyvinyl)-3-phosphoshikimate <=> Chorismate + Orthophosphate (R01714, EC 4.2.3.5). Catalysed by chorismate synthase: EP073_10625.

## Reaction sequence 13 (genes listed for only part of it)
1. L-Aspartate <=> 4-Phospho-L-aspartate. Reaction R00480 (EP073_08225), as in step 1 of reaction sequence 2.
2. 4-Phospho-L-aspartate <=> L-Aspartate 4-semialdehyde. Reaction R02291 (EP073_07895), as in step 2 of reaction sequence 2.
3. L-Aspartate 4-semialdehyde <=> L-Homoserine. L-Homoserine + NAD+ <=> L-Aspartate 4-semialdehyde + NADH + H+ (R01773, EC 1.1.1.3). Catalysed by homoserine dehydrogenase: EP073_08235. Alternatively: L-Homoserine + NADP+ <=> L-Aspartate 4-semialdehyde + NADPH + H+ (R01775, EC 1.1.1.3). Catalysed by homoserine dehydrogenase: EP073_08235.
4. L-Homoserine <=> O-Phospho-L-homoserine. Reaction R01771. No gene is listed for this step.
5. O-Phospho-L-homoserine <=> L-Threonine. O-Phospho-L-homoserine + H2O <=> L-Threonine + Orthophosphate (R01466, EC 4.2.3.1). Catalysed by threonine synthase: EP073_13195.

## Reaction sequence 14 (genes listed for only part of it)
1. Ammonia <=> L-Glutamine. ATP + L-Glutamate + Ammonia <=> ADP + Orthophosphate + L-Glutamine (R00253, EC 6.3.1.2). Catalysed by glutamine synthetase: glnA (EP073_08195).
2. L-Glutamine <=> Carbamoyl phosphate. 2 ATP + L-Glutamine + HCO3- + H2O <=> 2 ADP + Orthophosphate + L-Glutamate + Carbamoyl phosphate (R00575, EC 6.3.5.5). Catalysed by carbamoyl-phosphate synthase large subunit: EP073_07645; carbamoyl-phosphate synthase small subunit: EP073_06285.
3. Carbamoyl phosphate <=> L-Citrulline. Carbamoyl phosphate + L-Ornithine <=> Orthophosphate + L-Citrulline (R01398, EC 2.1.3.3). Catalysed by ornithine carbamoyltransferase: argF (EP073_05270).
4. L-Citrulline <=> N-(L-Arginino)succinate. ATP + L-Citrulline + L-Aspartate <=> AMP + Diphosphate + N-(L-Arginino)succinate (R01954, EC 6.3.4.5). Catalysed by argininosuccinate synthase: EP073_05275.
5. N-(L-Arginino)succinate <=> L-Arginine. N-(L-Arginino)succinate <=> Fumarate + L-Arginine (R01086, EC 4.3.2.1). Catalysed by argininosuccinate lyase: argH (EP073_00560).
6. L-Arginine <=> CO2 + Ammonia. Reaction R13308. No gene is listed for this step.

## Reaction sequence 15 (genes listed for only part of it)
1. Acetyl-CoA + Oxaloacetate <=> Citrate. Citrate + CoA <=> Acetyl-CoA + H2O + Oxaloacetate (R00351, EC 2.3.3.1). Catalysed by citrate synthase: EP073_11180.
2. Citrate <=> cis-Aconitate. Citrate <=> cis-Aconitate + H2O (R01325, EC 4.2.1.3). Catalysed by aconitate hydratase: acnA (EP073_07180); aconitate hydratase 2 / 2-methylisocitrate dehydratase: acnB (EP073_12335).
3. cis-Aconitate <=> Isocitrate. Isocitrate <=> cis-Aconitate + H2O (R01900, EC 4.2.1.3). Catalysed by aconitate hydratase: acnA; aconitate hydratase 2 / 2-methylisocitrate dehydratase: acnB.
4. Isocitrate <=> Glyoxylate. Reaction R00479. No gene is listed for this step.
5. Acetyl-CoA + Glyoxylate => (S)-Malate. Reaction R00472 or R00473 then R10612. No gene is listed for this step.
6. (S)-Malate <=> Oxaloacetate. (S)-Malate + NAD+ <=> Oxaloacetate + NADH + H+ (R00342, EC 1.1.1.37). Catalysed by malate dehydrogenase: mdh (EP073_12330).

## Reaction sequence 16
1. Dimethylallyl diphosphate + Isopentenyl diphosphate <=> Geranyl diphosphate. Dimethylallyl diphosphate + Isopentenyl diphosphate <=> Diphosphate + Geranyl diphosphate (R01658, EC 2.5.1.1). Catalysed by geranylgeranyl diphosphate synthase, type II: EP073_09235.
2. Geranyl diphosphate + Isopentenyl diphosphate <=> trans,trans-Farnesyl diphosphate. Geranyl diphosphate + Isopentenyl diphosphate <=> Diphosphate + trans,trans-Farnesyl diphosphate (R02003, EC 2.5.1.10). Catalysed by geranylgeranyl diphosphate synthase, type II: EP073_09235.
3. trans,trans-Farnesyl diphosphate + Isopentenyl diphosphate <=> Geranylgeranyl diphosphate. trans,trans-Farnesyl diphosphate + Isopentenyl diphosphate <=> Diphosphate + Geranylgeranyl diphosphate (R02061, EC 2.5.1.29). Catalysed by geranylgeranyl diphosphate synthase, type II: EP073_09235.

## Further reactions
- trans-Anhydromevalonate 5-phosphate <=> Isopentenyl phosphate. trans-Anhydromevalonate 5-phosphate <=> Isopentenyl phosphate + CO2 (R12895, EC 4.1.1.126). Catalysed by flavin prenyltransferase: EP073_07015.
- 2-Phosphoglycolate <=> Glycolate. 2-Phosphoglycolate + H2O <=> Glycolate + Orthophosphate (R01334, EC 3.1.3.18). Catalysed by phosphoglycolate phosphatase: EP073_02360, EP073_07485, EP073_07700.
- Glycolate + Oxygen <=> Glyoxylate + Hydrogen peroxide (R00475, EC 1.1.3.15). Catalysed by glycolate dehydrogenase FAD-linked subunit: EP073_08320; glycolate dehydrogenase iron-sulfur subunit: EP073_08315.
- Hydrogen peroxide <=> Oxygen. 2 Hydrogen peroxide <=> Oxygen + 2 H2O (R00009, EC 1.11.1.6). Catalysed by catalase: EP073_09750.
- Glycine <=> L-Serine. 5,10-Methylenetetrahydrofolate + Glycine + H2O <=> Tetrahydrofolate + L-Serine (R00945, EC 2.1.2.1). Catalysed by glycine hydroxymethyltransferase: EP073_03840.
- Glycine <=> Ammonia. Glycine + Tetrahydrofolate + NAD+ <=> 5,10-Methylenetetrahydrofolate + Ammonia + CO2 + NADH + H+ (R01221, EC 1.4.1.27). Catalysed by dihydrolipoyl dehydrogenase: EP073_07555.
- Demethylmenaquinol <=> Menaquinol. Demethylmenaquinol + S-Adenosyl-L-methionine <=> Menaquinol + S-Adenosyl-L-homocysteine (R09736, EC 2.1.1.163). Catalysed by demethylmenaquinone methyltransferase / 2-methoxy-6-polyprenyl-1,4-benzoquinol methylase: ubiE (EP073_13555).
- 4-Hydroxybenzoate + all-trans-Polyprenyl diphosphate <=> 4-Hydroxy-3-polyprenylbenzoate. all-trans-Polyprenyl diphosphate + 4-Hydroxybenzoate <=> 4-Hydroxy-3-polyprenylbenzoate + Diphosphate (R05000, EC 2.5.1.39). Catalysed by 4-hydroxybenzoate polyprenyltransferase: EP073_07020.
- 4-Hydroxy-3-polyprenylbenzoate <=> 2-Polyprenylphenol. 2-Polyprenylphenol + CO2 <=> 4-Hydroxy-3-polyprenylbenzoate (R04985, EC 4.1.1.98). Catalysed by 4-hydroxy-3-polyprenylbenzoate decarboxylase: EP073_11285, EP073_13550; flavin prenyltransferase: EP073_07015.
- 2-Methoxy-6-all-trans-polyprenyl-1,4-benzoquinol <=> 5-Methoxy-2-methyl-3-(all-trans-polyprenyl)benzene-1,4-diol. S-Adenosyl-L-methionine + 2-Methoxy-6-all-trans-polyprenyl-1,4-benzoquinol <=> S-Adenosyl-L-homocysteine + 5-Methoxy-2-methyl-3-(all-trans-polyprenyl)benzene-1,4-diol (R09737, EC 2.1.1.201). Catalysed by demethylmenaquinone methyltransferase / 2-methoxy-6-polyprenyl-1,4-benzoquinol methylase: ubiE.
- D-Mannose 6-phosphate <=> D-Mannose 1-phosphate (R01818, EC 5.4.2.8). Catalysed by phosphomannomutase / phosphoglucomutase: EP073_10030; mannose-1-phosphate guanylyltransferase / phosphomannomutase: EP073_13470.
- D-Mannose 1-phosphate <=> GDP-mannose. GTP + D-Mannose 1-phosphate <=> Diphosphate + GDP-mannose (R00885, EC 2.7.7.13). Catalysed by mannose-1-phosphate guanylyltransferase: EP073_12445; mannose-1-phosphate guanylyltransferase / phosphomannomutase: EP073_13470.
- Anthraniloyl-CoA <=> 2-Methylquinolin-4-ol. Anthraniloyl-CoA + 2 Malonyl-CoA <=> 2-Methylquinolin-4-ol + 3 CO2 + 3 CoA (R12049, EC 2.3.1.-). Catalysed by acyl carrier protein: EP073_00370.
- Indoleglycerol phosphate <=> Indole. Indoleglycerol phosphate <=> Indole + D-Glyceraldehyde 3-phosphate (R02340, EC 4.2.1.20). Catalysed by tryptophan synthase alpha chain: trpA; tryptophan synthase beta chain: trpB; tryptophan synthase beta chain: EP073_05330.
- L-Methionine <=> S-Adenosyl-L-methionine. Orthophosphate + Diphosphate + S-Adenosyl-L-methionine <=> ATP + L-Methionine + H2O (R00177, EC 2.5.1.6). Catalysed by S-adenosylmethionine synthetase: EP073_07545.
- ADP-glucose <=> Amylose. ADP-glucose + Amylose <=> ADP + Amylose (R02421, EC 2.4.1.21). Catalysed by starch synthase: EP073_02060, EP073_13450.
- Amylose <=> Starch (R02110, EC 2.4.1.18). Catalysed by 1,4-alpha-glucan branching enzyme: EP073_13440.
- dTDP-glucose <=> dTDP-4-oxo-6-deoxy-D-glucose. dTDP-glucose <=> dTDP-4-oxo-6-deoxy-D-glucose + H2O (R06513, EC 4.2.1.46). Catalysed by dTDP-glucose 4,6-dehydratase: EP073_00325.
- Chorismate <=> Prephenate (R01715, EC 5.4.99.5). Catalysed by chorismate mutase / prephenate dehydratase: pheA (EP073_13070).
- Prephenate <=> Phenylpyruvate. Prephenate <=> Phenylpyruvate + H2O + CO2 (R01373, EC 4.2.1.51). Catalysed by chorismate mutase / prephenate dehydratase: pheA.

The pathway described above: Biosynthesis of secondary metabolites - Geovibrio thiophilus
KEGG pathway gtl01110
Class: Pathway map
